ModelinRefCondition_pgp181_c (bgoli/cbmpy-dev): Folate Metabolism
Organism: an organism or community that the file does not name
12 reactions.
The model file names no subsystems; reactions are grouped by the subsystem or pathway that their identifiers have in BiGG, VMH, KEGG or MetaCyc, so a group may be only a fragment of its pathway.

reaction | equation | compartment | EC | gene rule | PMID
2-amino-4-hydroxy-6-hydroxymethyldihydropteridine diphosphokinase | ATP + 2-Amino-4-hydroxy-6-hydroxymethyl-7,8-dihydropteridine → H+ + AMP + 2-Amino-4-hydroxy-6-hydroxymethyl-7,8-dihydropteridine diphosphate | cytosol | - | - | -
dihydropteroate synthase | 2-Amino-4-hydroxy-6-hydroxymethyl-7,8-dihydropteridine diphosphate + 4-Aminobenzoate → Diphosphate + Dihydropteroate | cytosol | 2.5.1.15 | - | -
aminomethyltransferase | H+ + 5-Formyltetrahydrofolate ⇌ H2O + 5,10-Methenyltetrahydrofolate | cytosol | - | - | -
methenyltetrahydrofolate cyclohydrolase | H2O + 5,10-Methenyltetrahydrofolate ⇌ H+ + 10-Formyltetrahydrofolate | cytosol | 1.5.1.15, 3.5.4.9 | - | -
formyltetrahydrofolate deformylase | H2O + 10-Formyltetrahydrofolate → H+ + 5,6,7,8-Tetrahydrofolate + Formate | cytosol | 3.5.1.10 | - | -
formate-tetrahydrofolate ligase | ATP + 5,6,7,8-Tetrahydrofolate + Formate → ADP + Phosphate + 10-Formyltetrahydrofolate | cytosol | 6.3.4.3 | - | -
Glycine Cleavage System | NAD+ + 5,6,7,8-Tetrahydrofolate + Glycine → NADH + CO2 + Ammonium + 5,10-Methylenetetrahydrofolate | cytosol | 1.4.4.2, 1.8.1.4, 2.1.2.10 | - | -
5,10-methylenetetrahydrofolate reductase (NADH) | 2 H+ + NADH + 5,10-Methylenetetrahydrofolate → NAD+ + 5-Methyltetrahydrofolate | cytosol | 1.5.1.20 | - | -
methylenetetrahydrofolate dehydrogenase (NADP) | NADP+ + 5,10-Methylenetetrahydrofolate → NADPH + 5,10-Methenyltetrahydrofolate | cytosol | 1.5.1.5 | - | -
methylenetetrahydrofolate dehydrogenase (NAD) | NAD+ + 5,10-Methylenetetrahydrofolate → NADH + 5,10-Methenyltetrahydrofolate | cytosol | 1.5.1.15 | - | -
Tetrahydrofolate_L-glutamate gamma-ligase (ADP-forming) | ATP + L-Glutamate + 5,6,7,8-Tetrahydrofolate ⇌ ADP + H+ + Phosphate + Tetrahydrofolyl-[Glu](2) | cytosol | 6.3.2.17 | - | -
Glycolaldehyde dehydrogenase | NAD+ + H2O + Glycolaldehyde → 2 H+ + NADH + Glycolate | cytosol | 1.2.1.21 | - | -